Pyruvate metabolism in Nesterenkonia massiliensis NP1
Subsystem of EMBL GEMs Nesterenkonia massiliensis NP1, a genome-scale metabolic model of Nesterenkonia massiliensis NP1. It holds 8 reactions and 5 genes.
The model file names no subsystems; reactions are grouped by the subsystem or pathway that their identifiers have in BiGG, VMH, KEGG or MetaCyc, so a group may be only a fragment of its pathway.

- Acetate + ATP + CoA => Acetyl-CoA + AMP + Diphosphate in the cytosol. Acetyl-CoA synthetase (EC 6.2.1.1), encoded by WP_044495214.1.
- Acetyl-CoA + Phosphate <=> Acetyl phosphate + CoA in the cytosol. Phosphotransacetylase (EC 2.3.1.8), no gene assigned.
- Acetate + Succinyl-CoA <=> Acetyl-CoA + Succinate in the cytosol. Succinyl-CoA:acetate CoA transferase (EC 2.8.3.18), encoded by WP_044495593.1.
- FAD + L-Malate => FADH2 + Oxaloacetate in the cytosol. (S)-Malate:(acceptor) oxidoreductase (EC 1.1.5.4), encoded by WP_069956222.1.
- H+ + Oxaloacetate => CO2 + Pyruvate in the cytosol. Oxaloacetate decarboxylase (EC 4.1.1.3), encoded by WP_044492626.1.
- Reduced glutathione + D-Lactaldehyde + NAD+ <=> H+ + (R)-S-Lactoylglutathione + NADH in the cytosol. D-Lactaldehyde NAD+ oxidoreductase (glutathione-formylating), no gene assigned.
- Acetaldehyde + H+ + NADH => Ethanol + NAD+ in the cytosol. Alcohol dehydrogenase  reverse rxn  acetaldehyde   ethanol (EC 1.1.1.71), encoded by WP_044495672.1.
- Ethanol + NAD+ <=> Acetaldehyde + H+ + NADH in the cytosol. Alcohol dehydrogenase (ethanol) (EC 1.1.1.71), encoded by WP_044495672.1.

Genes: WP_044495214.1, WP_044495672.1, WP_069956222.1, WP_044492626.1, WP_044495593.1